Tropane, piperidine and pyridine alkaloid biosynthesis in Jannaschia sp. (strain CCS1)
Subsystem of Path2Models BMID000000141848, a genome-scale metabolic model of Jannaschia sp. (strain CCS1). It holds 5 reactions and 9 genes.
The model assigns no subsystems; reactions are grouped by the KEGG pathway of their KEGG reaction, so a group may be only a fragment of its pathway. Arrows are two-way because the pipeline did not curate directions.

1. L-Phenylalanine:2-oxoglutarate aminotransferase (MNXR32168_i), EC 2.6.1.1, 2.6.1.24, 2.6.1.42, 2.6.1.5, 2.6.1.57, 2.6.1.58, 2.6.1.60, 2.6.1.7, 2.6.1.9
   2-oxoglutarate + L-phenylalanine <-> keto-phenylpyruvate + L-glutamate  (intracellular)
   Genes: Jann_0028 or Jann_1034 or Jann_3473 or Jann_2654 or MetaCyc_GI1R_2682_MONOMER or MetaCyc_GI1R_28_MONOMER or MetaCyc_GI1R_4179_MONOMER

2. L-phenylalanine:pyruvate aminotransferase (MNXR8072_i), EC 2.6.1.58
   pyruvate + L-phenylalanine <-> keto-phenylpyruvate + L-alanine zwitterion  (intracellular)
   Genes: Jann_0028 or Jann_1034 or Jann_2654 or Jann_3473

3. L-Lysine:NAD+ 6-oxidoreductase (deaminating) (MNXR7284_i), EC 1.4.1.18
   H2O + L-lysinium(1+) + NAD(+) <-> H(+) + NADH(2-) + NH4(+) + allysine zwitterion  (intracellular)

4. (S)-2-Amino-6-oxohexanoate hydro-lyase (spontaneous) (MNXR317_i), EC 1.4.1.18
   H(+) + H2O + L-1-piperideine-6-carboxylate <-> allysine zwitterion  (intracellular)

5. putrescine:putrescine 4-aminobutyltransferase (ammonia-forming) (MNXR3050_i), EC 2.5.1.44
   NH4(+) + sym-homospermidinium(3+) <-> 2 putrescine  (intracellular)
   Genes: Jann_0956 or MetaCyc_GI1R_964_MONOMER

Genes: Jann_0028, Jann_1034, Jann_3473, Jann_2654, MetaCyc_GI1R_2682_MONOMER, MetaCyc_GI1R_28_MONOMER, MetaCyc_GI1R_4179_MONOMER, Jann_0956, MetaCyc_GI1R_964_MONOMER